One subsystem of iJN739 (federatedcloud/DouglasMetabolicModels), a genome-scale metabolic model of an organism or community that the file does not name: 116 reactions and 16 genes.

- Coenzyme_A + Nicotinamide adenine dinucleotide + 2_Oxoglutarate → CO2 + Succinyl_CoA + Nicotinamide adenine dinucleotide reduced in the cytoplasm. 2 Oxogluterate dehydrogenase (EC 1.2.1.52, 1.2.4.2, 1.8.1.4), encoded by Pput_1665 and Pput_1666 and Pput_1667. PMID 18793442.
- Nicotinate D ribonucleotide + 5 6 Dimethylbenzimidazole → H + Nicotinate + N1 5 Phospho alpha D ribosyl 5 6 dimethylbenzimidazole in the cytoplasm. Nicotinate nucleotide dimethylbenzimidazole phosphoribosyltransferase (EC 2.4.2.21), encoded by Pput_4040. PMID 18793442.
- ATP + 4 Amino 2 methyl 5 phosphomethylpyrimidine → ADP + 2 Methyl 4 amino 5 hydroxymethylpyrimidine diphosphate in the cytoplasm. phosphomethylpyrimidine kinase (EC 2.7.4.7), encoded by Pput_4658. PMID 18793442.
- Succinate + Flavin adenine dinucleotide oxidized ⇌ Flavin adenine dinucleotide reduced + Fumarate in the cytoplasm. succinate dehydrogenase (EC 1.3.5.1), encoded by Pput_1664 and Pput_1663 and Pput_1662 and Pput_1661. PMID 18793442.
- Succinate + Ubiquinone_8 → Fumarate + Ubiquinol_8 in the cytoplasm. succinate dehydrogenase irreversible, encoded by Pput_1664 and Pput_1663 and Pput_1662 and Pput_1661. PMID 18793442.
- H + Nicotinamide adenine dinucleotide reduced + Acetaldehyde → Nicotinamide adenine dinucleotide + Ethanol in the cytoplasm. alcohol dehydrogenase reverse rxn acetaldehyde ethanol (EC 1.1.1.1, 1.1.1.71), encoded by Pput_1932. PMID 18793442.
- Ethanol + Pyrroloquinoline_quinone → Acetaldehyde + Reduced pyrroloquinoline quinone in the cytoplasm. alcohol dehydrogenase forward rxn ethanol acetaldehyde (EC 1.1.1.1, 1.1.99.8), encoded by Pput_3084. PMID 18793442.
- H2O + Nicotinamide adenine dinucleotide + Acetaldehyde → 2 H + Nicotinamide adenine dinucleotide reduced + Acetate in the cytoplasm. aldehyde dehydrogenase acetaldehyde NAD (EC 1.2.1.3, 1.2.1.5), encoded by Pput_0584 or Pput_0584 or Pput_5188 or Pput_3058 or Pput_2306 or Pput_5168. PMID 18793442.
- H2O + Nicotinamide adenine dinucleotide + Acetaldehyde ⇌ 2 H + Nicotinamide adenine dinucleotide reduced + Acetate in the cytoplasm. aldehyde dehydrogenase acetaldehyde NAD, encoded by Pput_0584. PMID 18793442.
Boundary reactions, extracellular, leaves the system: 3 4 Dihydroxybenzoate; cis_Aconitate; L_Arginine; Benzoate; Choline_sulfate; Citrate; ethanesulfonate; D_Fructose; L_Glutamate; Glycine; Glycerol; L_Histidine; Isocitrate; Isethionic_acid; L_Lysine; methanesulfonate; Phenylacetic_acid; pentanesulfonate; L_Proline; Quinate; Taurine; L_Tyrosine; 2 Dehydro D gluconate; 3 4 Dihydroxy trans cinnamate; 3_Oxoadipate; 4_Aminobutanoate; 4_Hydroxybenzoate; trans 4 Hydroxycinnamate; Acetate; 2_Oxoglutarate; L_Aspartate; Catechol; Choline; Co2; Coniferol; L_Cysteine; Decanoate n C100; Dodecanoate n C120; Ferulate; Fumarate; Gallic_acid; D_Gluconate; D_Glyceraldehyde; Glycine_betaine; Glycolate; Hexadecanoate n C160; Hexanoate n C60; L_Isoleucine; D_Lactate; L_Lactate; L_Leucine; L_Malate; L_Methionine; Nicotinate; Nitrite; octanoate n C80; Ornithine; L_Phenylalanine; Propionate n C30; Putrescine; D_Ribose; L_Serine; Spermidine; Succinate; L_Threonine; Toluene; Thiosulfate; tetradecanoate n C140; L_Valine; Vanillin; Vanillate; Ethylbenzene; p-Cymene; p-Cumate; benzene; hydrogen.
Boundary reactions, extracellular, both ways: Fe2; D_Glucose; Sodium; Sulfate; CO2; H2O; H; Ammonium; O2; Phosphate.
Boundary reactions, cytoplasm, both ways: 5 Methyltetrahydropteroyltri L glutamate; DNA 5 methylcytosine; DNA; Medium chain length Polyhydroxyalkanoate growing; Pyrroloquinoline_quinone; Reduced pyrroloquinoline quinone; Tetrahydropteroyltri L glutamate.
Boundary reactions, cytoplasm, leaves the system: Aminoacetaldehyde; C100 Medium chain length Polyhydroxyalkanoate; C120 Medium chain length Polyhydroxyalkanoate; C121 Medium chain length Polyhydroxyalkanoate; C140 Medium chain length Polyhydroxyalkanoate; C141 Medium chain length Polyhydroxyalkanoate; C60 Medium chain length Polyhydroxyalkanoate; C80 Medium chain length Polyhydroxyalkanoate; 5 Deoxyadenosine; Formaldehyde; Medium chain length Polyhydroxyalkanoate Total; Propanal; pentanal; Isobutyrate.

Subsystem: Exchange